E. coli iJR904 (bioasp/meneco-pp): Glutamate metabolism
Organism: an organism or community that the file does not name
4 reactions.
The model file names no subsystems; reactions are grouped by the subsystem or pathway that their identifiers have in BiGG, VMH, KEGG or MetaCyc, so a group may be only a fragment of its pathway.

1. Glutamine synthetase, EC 6.3.1.2
   ATP C10H12N5O13P3 + glu-L + Ammonium => ADP C10H12N5O10P2 + H+ + Phosphate + gln-L  (cytosol)

2. Glutaminase, EC 1.4.1.13, 1.4.7.1, 3.5.1.2
   gln-L + H2O => glu-L + Ammonium  (cytosol)

3. Glutamate dehydrogenase (NADP), EC 1.4.1.13, 1.4.1.3, 1.4.1.4
   glu-L + H2O + NADP+ <=> H+ + 2-Oxoglutarate + NADPH + Ammonium  (cytosol)

4. Glutamate synthase (NADPH), EC 1.4.1.13
   2-Oxoglutarate + gln-L + H+ + NADPH => NADP+ + 2 glu-L  (cytosol)